One subsystem of MegaModel for ASV00125 from 3 GCFs (ModelSEED/ProjectNotebooks), a genome-scale metabolic model of an organism or community that the file does not name: 62 reactions and 78 genes.
The model file names no subsystems; reactions are grouped by the subsystem or pathway that their identifiers have in BiGG, VMH, KEGG or MetaCyc, so a group may be only a fragment of its pathway.

reaction | equation | compartment | EC | gene rule | PMID
N-Acetyl-D-glucosamine transport via PEP:Pyr PTS | N-acetyl-D-glucosamine [extracellular space] + Phosphoenolpyruvate [cytosol] -> N-acetyl-D-glucosamine 6-phosphate(2-) [cytosol] + Pyruvate [cytosol] | several | 2.7.1.69 | HMPREF1032_RS16330 and HMPREF1032_RS19290 and unknown genes | -
Adenosylcobalamin transport via ABC system | Adenosylcobalamin [extracellular space] + ATP [cytosol] + H2O [cytosol] -> Adenosylcobalamin [cytosol] + ADP [cytosol] + H+ [cytosol] + phosphate [cytosol] | several | - | HMPREF1032_RS20730 and HMPREF1032_RS20725 and unknown gene | -
arbutin transport via PEP:Pyr PTS | Arbutin [extracellular space] + Phosphoenolpyruvate [cytosol] -> Arbutin 6-phosphate [cytosol] + Pyruvate [cytosol] | several | - | unknown gene and HMPREF1032_RS16330 and HMPREF1032_RS19290 and unknown genes | -
L-arabinose transport via ABC system | L-arabinose [extracellular space] + ATP [cytosol] + H2O [cytosol] -> L-arabinose [cytosol] + ADP [cytosol] + H+ [cytosol] + phosphate [cytosol] | several | 3.6.3.17 | ((HMPREF1032_RS13830 or HMPREF1032_RS05730 or HMPREF1032_RS00905) and HMPREF1032_RS00915 and (HMPREF1032_RS05725 or HMPREF1032_RS05625 or HMPREF1032_RS00910)) or HMPREF1032_RS02150 | -
Arsenate transport via permease | arsenate [extracellular space] <-> arsenate [cytosol] | several | - | HMPREF1032_RS03595 | -
Cob(II)alamin transport via ABC system | Cob(II)alamin [extracellular space] + ATP [cytosol] + H2O [cytosol] -> Cob(II)alamin [cytosol] + ADP [cytosol] + H+ [cytosol] + phosphate [cytosol] | several | - | HMPREF1032_RS20725 and unknown gene and HMPREF1032_RS20730 | -
cadmium transport out via ABC system | Cadmium [cytosol] + ATP [cytosol] + H2O [cytosol] -> Cadmium [extracellular space] + ADP [cytosol] + H+ [cytosol] + phosphate [cytosol] | several | 3.6.3.3, 3.6.3.46 | HMPREF1032_RS18445 or HMPREF1032_RS19545 or HMPREF1032_RS15170 or HMPREF1032_RS16800 | -
cobalt transport in/out via permease (no H+) | Co2+ [cytosol] <-> Co2+ [extracellular space] | several | - | HMPREF1032_RS15740 | -
chromate transport out via proton antiport | chromate [cytosol] + H+ [extracellular space] <-> chromate [extracellular space] + H+ [cytosol] | several | - | HMPREF1032_RS12730 or HMPREF1032_RS12735 | -
iron (II) transport via ABC system | ATP [cytosol] + Fe2+ [extracellular space] + H2O [cytosol] -> Fe2+ [cytosol] + ADP [cytosol] + H+ [cytosol] + phosphate [cytosol] | several | - | HMPREF1032_RS15750 or HMPREF1032_RS18745 or HMPREF1032_RS19130 | -
iron (III) transport via ABC system | ATP [cytosol] + Fe3+ [extracellular space] + H2O [cytosol] -> Fe3+ [cytosol] + ADP [cytosol] + H+ [cytosol] + phosphate [cytosol] | several | 3.6.3.30 | - | -
Folate Transport via Proton Symport | Folate [extracellular space] + H+ [extracellular space] <-> Folate [cytosol] + H+ [cytosol] | several | - | - | -
D-fructose transport via PEP:Pyr PTS | D-Fructose [extracellular space] + Phosphoenolpyruvate [cytosol] -> D-Fructose 1-phosphate [cytosol] + Pyruvate [cytosol] | several | - | unknown genes and HMPREF1032_RS19290 and unknown gene and HMPREF1032_RS16330 | -
Galactitol transport via PEP:Pyr PTS | galactitol [extracellular space] + Phosphoenolpyruvate [cytosol] -> Galactitol 1-phosphate [cytosol] + Pyruvate [cytosol] | several | - | unknown gene and HMPREF1032_RS19290 and unknown gene and HMPREF1032_RS16330 and unknown gene | -
D-galactose transport via ABC system | ATP [cytosol] + D-Galactose [extracellular space] + H2O [cytosol] -> ADP [cytosol] + D-Galactose [cytosol] + H+ [cytosol] + phosphate [cytosol] | several | 3.6.3.17 | HMPREF1032_RS16270 and HMPREF1032_RS16265 and HMPREF1032_RS16260 | -
D-glucosamine transport via PEP:Pyr PTS | D-Glucosamine [extracellular space] + Phosphoenolpyruvate [cytosol] -> D-Glucosamine 6-phosphate [cytosol] + Pyruvate [cytosol] | several | - | HMPREF1032_RS16330 and HMPREF1032_RS19290 | -
D-glucose transport via ABC system | ATP [cytosol] + D-glucose [extracellular space] + H2O [cytosol] -> ADP [cytosol] + D-glucose [cytosol] + H+ [cytosol] + phosphate [cytosol] | several | 3.6.3.17 | ((HMPREF1032_RS00905 or HMPREF1032_RS13830 or HMPREF1032_RS05730) and HMPREF1032_RS00915 and (HMPREF1032_RS00910 or HMPREF1032_RS05725 or HMPREF1032_RS05625)) or HMPREF1032_RS02150 | -
D-glucose transport via PEP:Pyr PTS | D-glucose [extracellular space] + Phosphoenolpyruvate [cytosol] -> D-Glucose 6-phosphate [cytosol] + Pyruvate [cytosol] | several | - | unknown genes and HMPREF1032_RS19290 and unknown gene and HMPREF1032_RS16330 | -
sn-Glycerol 3-phosphate transport via ABC system | ATP [cytosol] + Glycerol 3-phosphate [extracellular space] + H2O [cytosol] -> ADP [cytosol] + Glycerol 3-phosphate [cytosol] + H+ [cytosol] + phosphate [cytosol] | several | 3.6.3.20 | HMPREF1032_RS16340 or HMPREF1032_RS13935 | -
Gly-Cys ABC transporter | ATP [cytosol] + Gly-Cys [extracellular space] + H2O [cytosol] -> ADP [cytosol] + Gly-Cys [cytosol] + H+ [cytosol] + phosphate [cytosol] | several | - | HMPREF1032_RS18385 or HMPREF1032_RS09770 or HMPREF1032_RS09760 or HMPREF1032_RS18395 or HMPREF1032_RS18390 or HMPREF1032_RS03505 or HMPREF1032_RS09765 or HMPREF1032_RS18405 or HMPREF1032_RS15310 or HMPREF1032_RS00375 | -
Glycyl-L-tyrosine transport via ABC system | ATP [cytosol] + Glycyl-L-tyrosine [extracellular space] + H2O [cytosol] -> ADP [cytosol] + Glycyl-L-tyrosine [cytosol] + H+ [cytosol] + phosphate [cytosol] | several | - | HMPREF1032_RS09770 or HMPREF1032_RS18385 or HMPREF1032_RS09760 or HMPREF1032_RS18395 or HMPREF1032_RS09765 or HMPREF1032_RS03505 or HMPREF1032_RS18390 or HMPREF1032_RS15310 or HMPREF1032_RS00375 or HMPREF1032_RS18405 | -
Heme transport via ABC system | ATP [cytosol] + H2O [cytosol] + Protoheme [extracellular space] -> Protoheme [cytosol] + ADP [cytosol] + H+ [cytosol] + phosphate [cytosol] | several | 3.6.3.41 | - | -
L-histidine reversible transport via proton symport | H+ [extracellular space] + L-histidine [extracellular space] <-> H+ [cytosol] + L-histidine [cytosol] | several | - | - | -
L-isoleucine transport via ABC system | ATP [cytosol] + H2O [cytosol] + L-isoleucine [extracellular space] -> ADP [cytosol] + H+ [cytosol] + L-isoleucine [cytosol] + phosphate [cytosol] | several | - | HMPREF1032_RS04885 or HMPREF1032_RS19465 or HMPREF1032_RS00700 or HMPREF1032_RS04865 or HMPREF1032_RS19485 or HMPREF1032_RS00680 or HMPREF1032_RS19475 or HMPREF1032_RS04875 or HMPREF1032_RS00695 or HMPREF1032_RS19470 or HMPREF1032_RS04880 or HMPREF1032_RS04870 or HMPREF1032_RS00685 or HMPREF1032_RS19480 | -
L-isoleucine reversible transport via proton symport | H+ [extracellular space] + L-isoleucine [extracellular space] <-> H+ [cytosol] + L-isoleucine [cytosol] | several | - | HMPREF1032_RS02660 | -
lactose transport via ABC system (import) | ATP [cytosol] + H2O [cytosol] + Lactose [extracellular space] -> ADP [cytosol] + H+ [cytosol] + Lactose [cytosol] + phosphate [cytosol] | several | - | (HMPREF1032_RS20550 or HMPREF1032_RS03040) and unknown gene and (HMPREF1032_RS16125 or HMPREF1032_RS20555) | -
L-leucine transport via ABC system | ATP [cytosol] + H2O [cytosol] + L-leucine [extracellular space] -> ADP [cytosol] + H+ [cytosol] + L-leucine [cytosol] + phosphate [cytosol] | several | - | HMPREF1032_RS00700 or HMPREF1032_RS19465 or HMPREF1032_RS04885 or HMPREF1032_RS04865 or HMPREF1032_RS19485 or HMPREF1032_RS00680 or HMPREF1032_RS04875 or HMPREF1032_RS19475 or HMPREF1032_RS00695 or HMPREF1032_RS19470 or HMPREF1032_RS04880 or HMPREF1032_RS04870 or HMPREF1032_RS00685 or HMPREF1032_RS19480 | -
L-leucine reversible transport via proton symport | H+ [extracellular space] + L-leucine [extracellular space] <-> H+ [cytosol] + L-leucine [cytosol] | several | - | HMPREF1032_RS02660 | -
maltohexaose transport via ABC system | ATP [cytosol] + H2O [cytosol] + Maltohexaose [extracellular space] -> ADP [cytosol] + H+ [cytosol] + Maltohexaose [cytosol] + phosphate [cytosol] | several | - | HMPREF1032_RS16565 | -
Maltotriose transport via ABC system | ATP [cytosol] + H2O [cytosol] + maltotriose [extracellular space] -> ADP [cytosol] + H+ [cytosol] + maltotriose [cytosol] + phosphate [cytosol] | several | 3.6.3 | HMPREF1032_RS16565 and unknown genes | -
maltose transport via ABC system | ATP [cytosol] + H2O [cytosol] + Maltose [extracellular space] -> ADP [cytosol] + H+ [cytosol] + Maltose [cytosol] + phosphate [cytosol] | several | 3.6.3.19 | (HMPREF1032_RS00915 and (HMPREF1032_RS05625 or HMPREF1032_RS05725 or HMPREF1032_RS00910) and (HMPREF1032_RS00905 or HMPREF1032_RS13830 or HMPREF1032_RS05730)) or HMPREF1032_RS02150 or ((HMPREF1032_RS16125 or HMPREF1032_RS20555) and (HMPREF1032_RS20550 or HMPREF1032_RS03040) and unknown genes and HMPREF1032_RS16565 and unknown gene) | -
maltose transport via PEP:Pyr PTS | Maltose [extracellular space] + Phosphoenolpyruvate [cytosol] -> Maltose 6-phosphate [cytosol] + Pyruvate [cytosol] | several | - | unknown genes and HMPREF1032_RS16330 and HMPREF1032_RS19290 | -
mannotriose transport via ABC transporter | ATP [cytosol] + H2O [cytosol] + mannotriose (beta-1,4) [extracellular space] -> ADP [cytosol] + H+ [cytosol] + mannotriose (beta-1,4) [cytosol] + phosphate [cytosol] | several | - | - | -
D-mannose transport via PEP:Pyr PTS | D-Mannose [extracellular space] + Phosphoenolpyruvate [cytosol] -> D-Mannose 6-phosphate [cytosol] + Pyruvate [cytosol] | several | - | unknown genes and HMPREF1032_RS16330 and HMPREF1032_RS19290 and unknown gene | -
D-methionine transport via ABC system | ATP [cytosol] + H2O [cytosol] + D-Methionine [extracellular space] -> D-Methionine [cytosol] + ADP [cytosol] + H+ [cytosol] + phosphate [cytosol] | several | - | HMPREF1032_RS09835 and HMPREF1032_RS09840 and unknown gene | -
L-methionine S-oxide transport via ABC system | ATP [cytosol] + H2O [cytosol] + L-Methionine Sulfoxide [extracellular space] -> L-Methionine Sulfoxide [cytosol] + ADP [cytosol] + H+ [cytosol] + phosphate [cytosol] | several | - | HMPREF1032_RS09835 and HMPREF1032_RS09840 and unknown gene | -
L-methionine R-oxide transport via ABC system | ATP [cytosol] + H2O [cytosol] + L-methionine-R-sulfoxide [extracellular space] -> L-methionine-R-sulfoxide [cytosol] + ADP [cytosol] + H+ [cytosol] + phosphate [cytosol] | several | - | unknown gene and HMPREF1032_RS09840 and HMPREF1032_RS09835 | -
L-methionine transport via ABC system | ATP [cytosol] + H2O [cytosol] + L-methionine [extracellular space] -> ADP [cytosol] + H+ [cytosol] + L-methionine [cytosol] + phosphate [cytosol] | several | - | HMPREF1032_RS09840 and unknown gene and HMPREF1032_RS09835 | -
mannitol transport via PEP:Pyr PTS | D-Mannitol [extracellular space] + Phosphoenolpyruvate [cytosol] -> D-Mannitol 1-phosphate [cytosol] + Pyruvate [cytosol] | several | - | HMPREF1032_RS16330 and unknown gene and HMPREF1032_RS19290 and unknown genes | -
manganese transport in via proton symport | H+ [extracellular space] + Mn2+ [extracellular space] -> Mn2+ [cytosol] + H+ [cytosol] | several | - | - | -
Octadecanoate transport via proton symport | H+ [extracellular space] + octadecanoate (n-C18:0) [extracellular space] -> H+ [cytosol] + octadecanoate (n-C18:0) [cytosol] | several | - | - | -
L-phenylalanine reversible transport via proton symport | H+ [extracellular space] + L-phenylalanine [extracellular space] <-> H+ [cytosol] + L-phenylalanine [cytosol] | several | - | - | -
phosphate transport via ABC system | ATP [cytosol] + H2O [cytosol] + phosphate [extracellular space] -> ADP [cytosol] + H+ [cytosol] + 2 phosphate [cytosol] | several | 3.6.3.27 | HMPREF1032_RS04350 and HMPREF1032_RS04365 and HMPREF1032_RS04355 and HMPREF1032_RS04360 | -
Putrescine-ABC transport | ATP [cytosol] + H2O [cytosol] + Putrescine [extracellular space] -> Putrescine [cytosol] + ADP [cytosol] + H+ [cytosol] + phosphate [cytosol] | several | 3.6.3.31 | unknown gene and HMPREF1032_RS04570 and unknown gene and (HMPREF1032_RS20195 or HMPREF1032_RS04585 or HMPREF1032_RS12780) and unknown gene and (HMPREF1032_RS12785 or HMPREF1032_RS20205 or HMPREF1032_RS04580) and (HMPREF1032_RS12790 or HMPREF1032_RS04575) | -
D-ribose transport via ABC system | ATP [cytosol] + H2O [cytosol] + D-ribose [extracellular space] -> ADP [cytosol] + H+ [cytosol] + phosphate [cytosol] + D-ribose [cytosol] | several | 3.6.3.17 | HMPREF1032_RS12680 and unknown genes | -
salicin transport via PEP:Pyr PTS | Phosphoenolpyruvate [cytosol] + Salicin [extracellular space] -> Salicin 6-phosphate [cytosol] + Pyruvate [cytosol] | several | - | unknown genes and HMPREF1032_RS16330 and unknown gene and HMPREF1032_RS19290 | -
L-serine reversible transport via proton symport | H+ [extracellular space] + L-serine [extracellular space] <-> H+ [cytosol] + L-serine [cytosol] | several | - | - | -
sulfate transport in via proton symport | H+ [extracellular space] + sulfate [extracellular space] <-> H+ [cytosol] + sulfate [cytosol] | several | - | - | -
spermidine transport via ABC system | ATP [cytosol] + H2O [cytosol] + Spermidine [extracellular space] -> Spermidine [cytosol] + ADP [cytosol] + H+ [cytosol] + phosphate [cytosol] | several | 3.6.3.31 | (HMPREF1032_RS04575 or HMPREF1032_RS12790) and (HMPREF1032_RS12785 or HMPREF1032_RS04580 or HMPREF1032_RS20205) and unknown genes and (HMPREF1032_RS20195 or HMPREF1032_RS04585 or HMPREF1032_RS12780) and HMPREF1032_RS04570 and unknown gene | -
sucrose transport via PEP:Pyr PTS | Phosphoenolpyruvate [cytosol] + Sucrose [extracellular space] -> Sucrose 6-phosphate [cytosol] + Pyruvate [cytosol] | several | 2.7.1.69 | unknown gene and HMPREF1032_RS16330 and HMPREF1032_RS19290 and unknown gene | -
taurine transport via ABC system | ATP [cytosol] + H2O [cytosol] + Taurine [extracellular space] -> Taurine [cytosol] + ADP [cytosol] + H+ [cytosol] + phosphate [cytosol] | several | 3.6.3.36 | (unknown gene and HMPREF1032_RS05135 and HMPREF1032_RS05140) or HMPREF1032_RS14740 | -
trehalose transport via PEP:Pyr PTS | Phosphoenolpyruvate [cytosol] + Trehalose [extracellular space] -> alpha,alpha-Trehalose 6-phosphate [cytosol] + Pyruvate [cytosol] | several | 2.7.1.69 | unknown gene and HMPREF1032_RS16330 and unknown gene and HMPREF1032_RS19290 | -
L-tryptophan reversible transport via proton symport | H+ [extracellular space] + L-tryptophan [extracellular space] <-> L-tryptophan [cytosol] + H+ [cytosol] | several | - | - | -
L-tyrosine reversible transport via proton symport | H+ [extracellular space] + L-tyrosine [extracellular space] <-> H+ [cytosol] + L-tyrosine [cytosol] | several | - | - | -
L-valine transport via ABC system | ATP [cytosol] + H2O [cytosol] + L-valine [extracellular space] -> ADP [cytosol] + H+ [cytosol] + phosphate [cytosol] + L-valine [cytosol] | several | - | HMPREF1032_RS00700 or HMPREF1032_RS19465 or HMPREF1032_RS04885 or HMPREF1032_RS04865 or HMPREF1032_RS00680 or HMPREF1032_RS19485 or HMPREF1032_RS19475 or HMPREF1032_RS04875 or HMPREF1032_RS04880 or HMPREF1032_RS00695 or HMPREF1032_RS19470 or HMPREF1032_RS19480 or HMPREF1032_RS00685 or HMPREF1032_RS04870 | -
L-valine reversible transport via proton symport | H+ [extracellular space] + L-valine [extracellular space] <-> H+ [cytosol] + L-valine [cytosol] | several | - | HMPREF1032_RS02660 | -
Zinc transport out via antiport | Zinc [cytosol] + H+ [extracellular space] + potassium [extracellular space] <-> H+ [cytosol] + potassium [cytosol] + Zinc [extracellular space] | several | - | - | -
Major Facilitator(MFS) TCDB:2.A.1.14.6 | Chloride [extracellular space] <-> Chloride [cytosol] | several | - | - | -
Copper transport via ABC system | Cu2+ [extracellular space] + ATP [cytosol] + H2O [cytosol] -> Cu2+ [cytosol] + ADP [cytosol] + H+ [cytosol] + phosphate [cytosol] | several | 3.6.3.4 | HMPREF1032_RS15170 or HMPREF1032_RS16800 or HMPREF1032_RS19545 or HMPREF1032_RS18445 or HMPREF1032_RS02345 | -
Copper export via ATPase | ATP [cytosol] + Cu2+ [cytosol] + H2O [cytosol] -> ADP [cytosol] + Cu2+ [extracellular space] + H+ [cytosol] + phosphate [cytosol] | several | 3.6.3, 3.6.3.4 | HMPREF1032_RS19545 or HMPREF1032_RS18445 or HMPREF1032_RS02345 or HMPREF1032_RS15170 or HMPREF1032_RS16800 | -
magnesium transport via ABC system | ATP [cytosol] + H2O [cytosol] + magnesium [extracellular space] -> magnesium [cytosol] + ADP [cytosol] + H+ [cytosol] + phosphate [cytosol] | several | 3.6.3.2 | - | -
magnesium transport in/out via permease (no H+) | magnesium [cytosol] <-> magnesium [extracellular space] | several | - | HMPREF1032_RS15740 | -

Subsystem: Transport